One subsystem of Genome-scale model of Yarrowia lipolytica W29 (yhong075-sketch/iyali26_gem), a genome-scale metabolic model of Yarrowia lipolytica: 28 reactions.

- ergosterol [cytoplasm] <=> ergosterol [lipid particle]. ergosterol transport, no gene assigned.
- H+_p+1 [cytoplasm] <=> H+_p+1 [lipid particle]. H+ diffusion, no gene assigned.
- CoA [cytoplasm] <=> CoA [lipid particle]. coenzyme A: cytoplasm to LP, no gene assigned.
- palmitate [cytoplasm] <=> palmitate [lipid particle]. hexadecanoate (n-C16:0) transport, cytoplasm-lipid particle, no gene assigned.
- palmitoleate [cytoplasm] <=> palmitoleate [lipid particle]. hexadecenoate (n-C16:1) transport, cytoplasm-lipid particle, no gene assigned.
- stearate [cytoplasm] <=> stearate [lipid particle]. octadecanoate (n-C18:0) transport, cytoplasm-lipid particle, no gene assigned.
- oleate [cytoplasm] <=> oleate [lipid particle]. octadecenoate (n-C18:1) transport, cytoplasm-lipid particle, no gene assigned.
- lauroyl-CoA [cytoplasm] <=> lauroyl-CoA [lipid particle]. lauroyl-CoA transport, cytoplasm-lipid particle, no gene assigned.
- myristoyl-CoA [cytoplasm] <=> myristoyl-CoA [lipid particle]. myristoyl-CoA transport, cytoplasm-lipid particle, no gene assigned.
- palmitoyl-CoA [cytoplasm] <=> palmitoyl-CoA [lipid particle]. palmitoyl-CoA transport, cytoplasm-lipid particle, no gene assigned.
- palmitoleoyl-CoA [cytoplasm] <=> palmitoleoyl-CoA [lipid particle]. palmitoleoyl-CoA transport, cytoplasm-lipid particle, no gene assigned.
- stearoyl-CoA [cytoplasm] <=> stearoyl-CoA [lipid particle]. stearoyl-CoA transport, cytoplasm-lipid particle (EC 3.6.3.47), no gene assigned.
- oleoyl-CoA [cytoplasm] <=> oleoyl-CoA [lipid particle]. oleoyl-CoA transport, cytoplasm-lipid particle, no gene assigned.
- glycerol 3-phosphate [cytoplasm] <=> glycerol 3-phosphate [lipid particle]. glycerol 3-phosphate transport, cytoplasm-lipid particle, no gene assigned.
- dihydroxyacetone phosphate [cytoplasm] <=> dihydroxyacetone phosphate [lipid particle]. dihydroxyacetone phosphate transport, cytoplasm-lipid particle, no gene assigned.
- NADPH [cytoplasm] <=> NADPH [lipid particle]. NADPH transport, cytoplasm-lipid particle, no gene assigned.
- NADP(+)_C21H28N7O17P3 [cytoplasm] <=> NADP(+)_C21H28N7O17P3 [lipid particle]. NADP(+) transport, cytoplasm-lipid particle, no gene assigned.
- ATP [cytoplasm] <=> ATP [lipid particle]. ATP transport, cytoplasm-lipid particle, no gene assigned.
- AMP [cytoplasm] <=> AMP [lipid particle]. AMP transport, cytoplasm-lipid particle, no gene assigned.
- diphosphate [cytoplasm] <=> diphosphate [lipid particle]. diphosphate transport, cytoplasm-lipid particle, no gene assigned.
- H2O [cytoplasm] <=> H2O [lipid particle]. H2O transport, cytoplasm-lipid particle, no gene assigned.
- glycerol [lipid particle] <=> glycerol [cytoplasm]. glycerol transport, lipid particle-cytoplasm, no gene assigned.
- docosanoyl-CoA [lipid particle] <=> docosanoyl-CoA [cytoplasm]. docosanoyl-CoA transport, lipid particle-cytoplasm, no gene assigned.
- tetracosanoyl-CoA [lipid particle] <=> tetracosanoyl-CoA [cytoplasm]. tetracosanoyl-CoA transport, lipid particle-cytoplasm, no gene assigned.
- hexacosanoyl-CoA [lipid particle] <=> hexacosanoyl-CoA [cytoplasm]. hexacosanoyl-CoA transport, lipid particle-cytoplasm, no gene assigned.
- diglyceride [cytoplasm] <=> diglyceride [lipid particle]. diglyceride transport, cytoplasm-lipid particle, no gene assigned.
- linoleoyl-CoA [cytoplasm] <=> linoleoyl-CoA [lipid particle]. linoleoyl-CoA transport, cytoplasm-lipid particle, no gene assigned.
- linoleate [cytoplasm] <=> linoleate [lipid particle]. octadecenoate (n-C18:1) transport, no gene assigned.

Subsystem: Transport, lipid particle